Propanoate metabolism in Homo sapiens
Subsystem of Context-specific HBEC model from Recon3D via FASTCORE (MSBIDynamics/HMPV-Host-VBOF), a genome-scale metabolic model of Homo sapiens. It holds 11 reactions and 44 genes.

reaction | equation | compartment | EC | gene rule | PMID
2HBO: 2-Hydroxybutyrate:NAD+ Oxidoreductase | Nicotinamide Adenine Dinucleotide + 2-Hydroxybutyrate ⇌ Proton + Nicotinamide Adenine Dinucleotide - Reduced + 2-Oxobutanoate | cytoplasm | 1.1.1.27 | LDHAL6B or LDHC or UEVLD or (LDHB and LDHA) or LDHA or LDHAL6A or LDHB or LDHC | 10108, 21765
ACS2: Acetyl Coenzyme A Synthase (Propionate) | Adenosine Triphosphate + Coenzyme A + Propionate → Adenosine Monophosphate + Diphosphate + Propanoyl Coenzyme A | cytoplasm | 6.2.1.16 | ACSS2 or AACS or ACSS2 | 10843999, 12623130
MMSAD3m: Methylmalonate-Semialdehyde Dehydrogenase (Malonic Semialdehyde), Mitochondrial | Nicotinamide Adenine Dinucleotide + Coenzyme A + 3-Oxopropanoate → Nicotinamide Adenine Dinucleotide - Reduced + Carbon Dioxide + Acetyl Coenzyme A | mitochondrion | 1.2.1.27 | ALDH6A1 | 10947204, 1527093, 6418146
PPCOAOm: Propanoyl Coenzyme A:FAD 2, 3-Oxidoreductase, Mitochondrial | Propanoyl Coenzyme A + Flavin Adenine Dinucleotide Oxidized → Flavin Adenine Dinucleotide Reduced + Acryloyl Coenzyme A | mitochondrion | 1.3.99.3 | ACAD10 or ACAD8 or ACADSB or ACADS or ACAD11 or ACADM or ACAD9 | 12359132, 12359260, 15560374, 2565344, 3035565, 7698750, 8276399
ACCOAL: Acetate Coenzyme A Ligase (ADP-Forming) | Adenosine Triphosphate + Coenzyme A + Propionate → Adenosine Diphosphate + Orthophosphate + Propanoyl Coenzyme A | cytoplasm | 6.2.1.13 | ACSS2 or ACSS2 | 10843999
AACOAT: Acetoacetyl Coenzyme A:Acetate Coa-Transferase | Adenosine Triphosphate + Coenzyme A + Acetoacetate → Adenosine Monophosphate + Diphosphate + Acetoacetyl Coenzyme A | cytoplasm | 6.2.1.16 | AACS | 12623130
2M3OVCOAm: Formation of 2-Methyl-3-Oxo-Valeryl Coa | 2 Propanoyl Coenzyme A ⇌ Coenzyme A + 2-Methyl-3-Oxo-Valeryl Coenzyme A | mitochondrion | 2.3.1.9 | ACAT1 | -
2M3OVACm: Formation of 2-Methyl-3-Oxo-Valerate | Water + 2-Methyl-3-Oxo-Valeryl Coenzyme A → Proton + Coenzyme A + 2-Methyl-3-Oxo-Valerate | mitochondrion | - | - | -
2M3HVACc: Formation of 2-Methyl-3-Hydroxy-Valerate | Proton + Nicotinamide Adenine Dinucleotide - Reduced + 2-Methyl-3-Oxo-Valerate ⇌ Nicotinamide Adenine Dinucleotide + 2-Methyl-3-Hydroxy-Valerate | cytoplasm | - | - | -
HMR_9803: 3-Oxopropionyl Coenzyme A:NAD+ Oxidoreductase | 2 Proton + Nicotinamide Adenine Dinucleotide Phosphate - Reduced + Malonyl Coenzyme A ⇌ Water + Nicotinamide Adenine Dinucleotide Phosphate + 3-Oxopropionyl Coenzyme A | mitochondrion | 1.14.14.1 | - | -
HMR_9804: HMR 9804 | Nicotinamide Adenine Dinucleotide Phosphate + 3-Hydroxypropanoyl Coenzyme A ⇌ Proton + Nicotinamide Adenine Dinucleotide Phosphate - Reduced + 3-Oxopropionyl Coenzyme A | mitochondrion | 1.1.1.- | HSD17B14 or HSD3B7 or DHRS2 or HTATIP2 or HSD17B8 or RDH10 or MDH1B or RDH12 or CBR4 or CTBP1 or RDH13 or BDH2 or HSD11B1L or SDR9C7 or SDR16C5 or HSD11B2 or SDR42E2 or SDR42E1 or WWOX or AKR1C1 or AKR1C8 or ADH5 or AKR1B10 or HSD17B11 or AKR1C4 or HSD17B8 or HSD17B8 or AKR1B15 or HSD17B8 or HSD17B8 or HSD17B8 or RDH14 | -

Genes: LDHAL6B, LDHC, UEVLD, LDHB, LDHA, LDHAL6A, ACSS2, AACS, ALDH6A1, ACAD10, ACAD8, ACADSB, ACADS, ACAD11, ACADM, ACAD9, ACAT1, HSD17B14, HSD3B7, DHRS2, HTATIP2, HSD17B8, RDH10, MDH1B, RDH12, CBR4, CTBP1, RDH13, BDH2, HSD11B1L, SDR9C7, SDR16C5, HSD11B2, SDR42E2, SDR42E1, WWOX, AKR1C1, AKR1C8, ADH5, AKR1B10, HSD17B11, AKR1C4, AKR1B15, RDH14